Lysine biosynthesis - Sulfitobacter sp. D7
KEGG pathway suld00300
Organism: Sulfitobacter sp. D7 (Prokaryotes > Bacteria > Alphaproteobacteria > Sulfitobacter)
Derived from the reference map by orthology, which does not show that the pathway is active here.
Class: Metabolism > Amino acid metabolism

Lysine biosynthesis, succinyl-DAP pathway, aspartate => lysine (module M00016, complete in this genome):
(1) L-Aspartate => 4-Phospho-L-aspartate. ATP + L-Aspartate <=> ADP + 4-Phospho-L-aspartate (R00480, EC 2.7.2.4). Catalysed by aspartate kinase: B5M07_12925, B5M07_16470.
(2) 4-Phospho-L-aspartate => L-Aspartate 4-semialdehyde. L-Aspartate 4-semialdehyde + Orthophosphate + NADP+ <=> 4-Phospho-L-aspartate + NADPH + H+ (R02291, EC 1.2.1.11). Catalysed by aspartate-semialdehyde dehydrogenase: B5M07_01855.
(3) L-Aspartate 4-semialdehyde => (2S,4S)-4-Hydroxy-2,3,4,5-tetrahydrodipicolinate. L-Aspartate 4-semialdehyde + Pyruvate <=> (2S,4S)-4-Hydroxy-2,3,4,5-tetrahydrodipicolinate + H2O (R10147, EC 4.3.3.7). Catalysed by 4-hydroxy-tetrahydrodipicolinate synthase: B5M07_15855, B5M07_17120.
(4) (2S,4S)-4-Hydroxy-2,3,4,5-tetrahydrodipicolinate => 2,3,4,5-Tetrahydrodipicolinate. 2,3,4,5-Tetrahydrodipicolinate + NAD+ + H2O <=> (2S,4S)-4-Hydroxy-2,3,4,5-tetrahydrodipicolinate + NADH + H+ (R04198, EC 1.17.1.8). Catalysed by 4-hydroxy-tetrahydrodipicolinate reductase: B5M07_02150. Alternatively: 2,3,4,5-Tetrahydrodipicolinate + NADP+ + H2O <=> (2S,4S)-4-Hydroxy-2,3,4,5-tetrahydrodipicolinate + NADPH + H+ (R04199, EC 1.17.1.8). Catalysed by 4-hydroxy-tetrahydrodipicolinate reductase: B5M07_02150.
(5) 2,3,4,5-Tetrahydrodipicolinate => N-Succinyl-2-L-amino-6-oxoheptanedioate. Succinyl-CoA + 2,3,4,5-Tetrahydrodipicolinate + H2O <=> CoA + N-Succinyl-2-L-amino-6-oxoheptanedioate (R04365, EC 2.3.1.117). Catalysed by 2,3,4,5-tetrahydropyridine-2,6-dicarboxylate N-succinyltransferase: B5M07_16275.
(6) N-Succinyl-2-L-amino-6-oxoheptanedioate <=> N-Succinyl-LL-2,6-diaminoheptanedioate. N-Succinyl-LL-2,6-diaminoheptanedioate + 2-Oxoglutarate <=> N-Succinyl-2-L-amino-6-oxoheptanedioate + L-Glutamate (R04475, EC 2.6.1.17). Catalysed by acetylornithine/N-succinyldiaminopimelate aminotransferase: B5M07_05780.
(7) N-Succinyl-LL-2,6-diaminoheptanedioate => LL-2,6-Diaminoheptanedioate. N-Succinyl-LL-2,6-diaminoheptanedioate + H2O <=> Succinate + LL-2,6-Diaminoheptanedioate (R02734, EC 3.5.1.18). Catalysed by succinyl-diaminopimelate desuccinylase: B5M07_16260.
(8) LL-2,6-Diaminoheptanedioate <=> meso-2,6-Diaminoheptanedioate (R02735, EC 5.1.1.7). Catalysed by diaminopimelate epimerase: B5M07_01145.
(9) meso-2,6-Diaminoheptanedioate => L-Lysine. meso-2,6-Diaminoheptanedioate <=> L-Lysine + CO2 (R00451, EC 4.1.1.20). Catalysed by diaminopimelate decarboxylase: B5M07_04880.

Further reactions:
  N6-(L-1,3-Dicarboxypropyl)-L-lysine <=> L-Lysine. N6-(L-1,3-Dicarboxypropyl)-L-lysine + NAD+ + H2O <=> L-Lysine + 2-Oxoglutarate + NADH + H+ (R00715, EC 1.5.1.7). Catalysed by saccharopine dehydrogenase (NAD+, L-lysine forming): B5M07_02275.
  meso-2,6-Diaminoheptanedioate => UDP-N-acetylmuramoyl-L-alanyl-gamma-D-glutamyl-meso-2,6-diaminopimelate. ATP + UDP-N-acetylmuramoyl-L-alanyl-D-glutamate + meso-2,6-Diaminoheptanedioate <=> ADP + Orthophosphate + UDP-N-acetylmuramoyl-L-alanyl-gamma-D-glutamyl-meso-2,6-diaminopimelate (R02788, EC 6.3.2.13). Catalysed by UDP-N-acetylmuramoyl-L-alanyl-D-glutamate--2,6-diaminopimelate ligase: B5M07_11370.
  UDP-N-acetylmuramoyl-L-alanyl-gamma-D-glutamyl-meso-2,6-diaminopimelate => UDP-N-acetylmuramoyl-L-alanyl-D-glutamyl-6-carboxy-L-lysyl-D-alanyl-D-alanine. ATP + UDP-N-acetylmuramoyl-L-alanyl-gamma-D-glutamyl-meso-2,6-diaminopimelate + D-Alanyl-D-alanine <=> ADP + Orthophosphate + UDP-N-acetylmuramoyl-L-alanyl-D-glutamyl-6-carboxy-L-lysyl-D-alanyl-D-alanine (R04617, EC 6.3.2.10). Catalysed by UDP-N-acetylmuramoyl-tripeptide--D-alanyl-D-alanine ligase: B5M07_11365.
  L-Homoserine <=> L-Aspartate 4-semialdehyde. L-Homoserine + NAD+ <=> L-Aspartate 4-semialdehyde + NADH + H+ (R01773, EC 1.1.1.3). Catalysed by homoserine dehydrogenase: B5M07_11680.
  L-Homoserine <=> L-Aspartate 4-semialdehyde. L-Homoserine + NADP+ <=> L-Aspartate 4-semialdehyde + NADPH + H+ (R01775, EC 1.1.1.3). Catalysed by homoserine dehydrogenase: B5M07_11680.

Modules complete in this genome:
  Lysine biosynthesis, succinyl-DAP pathway, aspartate => lysine (M00016)
